Aminoacyl-tRNA biosynthesis in Streptococcus equi subsp. zooepidemicus
Subsystem of 40041.89 (emmamglass/Bacterial_Pathogens_GENRE_Database), a genome-scale metabolic model of Streptococcus equi subsp. zooepidemicus. It holds 21 reactions and 31 genes.
The model file names no subsystems; reactions are grouped by the subsystem or pathway that their identifiers have in BiGG, VMH, KEGG or MetaCyc, so a group may be only a fragment of its pathway.
The model names genes by KEGG entries, such as sez:Sez_1765. These are probably homologs, not this organism's own genes.

1. L-Proline:tRNA(Pro) ligase (AMP-forming) (rxn06445_c), EC 6.1.1.15
   tRNA(Pro) + L-Proline + ATP <=> L-Prolyl-tRNA(Pro) + AMP + PPi + 2 H+  (cytosol)
   Genes: sez:Sez_1765

2. L-Threonine:tRNA(Thr) ligase (AMP-forming) (rxn30166_c), EC 6.1.1.3
   L-Threonine + tRNA(Thr) + ATP <=> L-Threonyl-tRNA(Thr) + PPi + AMP + 2 H+  (cytosol)
   Genes: sez:Sez_1405

3. Isoleucyl-tRNA synthetase (rxn30401_c), EC 6.1.1.5
   L-Isoleucine + tRNA(Ile) + ATP <=> L-Isoleucyl-tRNA(Ile) + PPi + AMP + H+  (cytosol)
   Genes: gxl:H845_2502 or seu:SEQ_0627

4. Glycine:tRNA(Gly) ligase (AMP-forming) (rxn35213_c), EC 6.1.1.14
   tRNA(Gly) + ATP + Glycine <=> Glycyl-tRNA(Gly) + PPi + AMP + H+  (cytosol)
   Genes: seu:SEQ_0544 or sez:Sez_0486

5. Asparaginyl-Trna Synthetase, Miotchondrial (rxn30354_c), EC 6.1.1.22
   tRNA(Asn) + ATP + L-Asparagine <=> Asn-tRNA(Asn) + PPi + AMP + H+  (cytosol)
   Genes: sezo:SeseC_00988

6. Asp-tRNA(Asn):L-glutamine amido-ligase (ADP-forming) (rxn11595_c), EC 6.3.5.6
   ADP + Phosphate + L-Glutamate + 2 H+ + Asn-tRNA(Asn) <=> Asp-tRNA(Asn) + H2O + ATP + L-Glutamine  (cytosol)
   Genes: sez:Sez_0391 or sez:Sez_0390 or sez:Sez_0389 or ert:EUR_22340

7. Glu-Trna(Gln):L-Glutamine Amido-Ligase(Adp-Forming) (rxn10534_c), EC 6.3.5.7
   Glu-tRNA(Gln) + H2O + ATP + L-Glutamine <=> Gln-tRNA(Gln) + ADP + Phosphate + L-Glutamate + H+  (cytosol)
   Genes: sez:Sez_0391 or sez:Sez_0390 or sez:Sez_0389 or ert:EUR_22340

8. Glutamate-Trna Ligase (Glutamyl-Trna Synthetase) (Glurs), Putative (rxn31244_c), EC 6.1.1.24
   tRNA(Gln) + ATP + L-Glutamate <=> PPi + AMP + Glu-tRNA(Gln)  (cytosol)
   Genes: seq:SZO_17400

9. L-Serine:tRNA(Ser) ligase (AMP-forming) (rxn06446_c), EC 6.1.1.11
   tRNA(Ser) + ATP + L-Serine <=> L-Seryl-tRNA(Ser) + PPi + AMP + 2 H+  (cytosol)
   Genes: seq:SZO_15630

10. L-Lysine:tRNALys ligase (AMP-forming) (rxn30164_c), EC 6.1.1.6
   tRNA(Lys) + ATP + L-Lysine <=> L-Lysyl-tRNA + PPi + AMP  (cytosol)
   Genes: sng:SNE_A16900 or ahk:NCTC10172_01115 or seq:SZO_06250

11. L-Leucine:tRNA(Leu) ligase (AMP-forming) (rxn30168_c), EC 6.1.1.4
   L-Leucine + tRNA(Leu) + ATP <=> L-Leucyl-tRNA + PPi + AMP + H+  (cytosol)
   Genes: sezo:SeseC_00182

12. L-Tyrosine:tRNA(Tyr) ligase (AMP-forming) (rxn30167_c), EC 6.1.1.1
   tRNA(Tyr) + ATP + L-Tyrosine <=> L-Tyrosyl-tRNA(Tyr) + PPi + AMP + H+  (cytosol)
   Genes: sezo:SeseC_00101 or mbc:MYB_02065

13. L-Tryptophan -tRNA(Trp) ligase (AMP-forming) (rxn30443_c), EC 6.1.1.2
   L-Tryptophan + tRNA(Trp) + ATP <=> L-Tryptophanyl-tRNA(Trp) + PPi + AMP + H+  (cytosol)
   Genes: sez:Sez_1954

14. Histidyl-tRNA synthetase (rxn30394_c), EC 6.1.1.21
   L-Histidine + tRNA(His) + ATP <=> L-Histidyl-tRNA(His) + PPi + AMP + H+  (cytosol)
   Genes: seq:SZO_18830

15. L-Cysteine:tRNA(Cys) ligase (AMP-forming) (rxn06435_c), EC 6.1.1.16
   tRNA(Cys) + ATP + L-Cysteine <=> L-Cysteinyl-tRNA(Cys) + PPi + AMP + H+  (cytosol)
   Genes: seq:SZO_02150 or mpu:MYPU_1770

16. Alanine---Trna Ligase (rxn34556_c), EC 6.1.1.7
   ATP + L-Alanine + tRNA(Ala) <=> PPi + AMP + H+ + L-Alanyl-tRNA  (cytosol)
   Genes: sez:Sez_0667

17. L-Phenylalanine:tRNA(Ala) ligase (AMP-forming) (rxn30163_c), EC 6.1.1.20
   tRNA(Phe) + ATP + L-Phenylalanine <=> L-Phenylalanyl-tRNA(Phe) + PPi + AMP + H+  (cytosol)
   Genes: seq:SZO_11570 or seq:SZO_11560 or bapi:BBC0122_001880

18. Arginyl-tRNA synthetase (rxn30352_c), EC 6.1.1.19
   tRNA(Arg) + ATP + L-Arginine <=> L-Arginyl-tRNA + PPi + AMP + H+  (cytosol)
   Genes: seq:SZO_18760

19. Aspartyl-tRNA synthetase (rxn30161_c), EC 6.1.1.12, 6.1.1.23
   tRNA(Asp) + ATP + L-Aspartate <=> L-Aspartyl-tRNA(Asp) + PPi + AMP + H+  (cytosol)
   Genes: sezo:SeseC_02541

20. L-Methionine:tRNAMet ligase (AMP-forming) (rxn30165_c), EC 6.1.1.10
   tRNA(Met) + ATP + L-Methionine <=> PPi + AMP + H+ + L-Methionyl-tRNA  (cytosol)
   Genes: seq:SZO_14760

21. L-Valine:tRNAVal ligase (AMP-forming) (rxn35534_c), EC 6.1.1.9
   tRNA(Val) + ATP + L-Valine <=> L-Valyl-tRNA(Val) + PPi + AMP + H+  (cytosol)
   Genes: seq:SZO_04700

Genes: sez:Sez_1765, sez:Sez_1405, gxl:H845_2502, seu:SEQ_0627, seu:SEQ_0544, sez:Sez_0486, sezo:SeseC_00988, seq:SZO_15630, sng:SNE_A16900, ahk:NCTC10172_01115, seq:SZO_06250, sezo:SeseC_00182, sezo:SeseC_00101, mbc:MYB_02065, sez:Sez_1954, seq:SZO_18830, seq:SZO_02150, mpu:MYPU_1770, sez:Sez_0667, sez:Sez_0391, sez:Sez_0390, sez:Sez_0389, ert:EUR_22340, seq:SZO_11570, seq:SZO_11560, bapi:BBC0122_001880, seq:SZO_18760, sezo:SeseC_02541, seq:SZO_14760, seq:SZO_04700, seq:SZO_17400